One subsystem of Path2Models BMID000000141288, a genome-scale metabolic model of Eubacterium eligens (strain ATCC 27750 / VPI C15-48): 2 reactions and 1 gene.
The model assigns no subsystems; reactions are grouped by the KEGG pathway of their KEGG reaction, so a group may be only a fragment of its pathway. Arrows are two-way because the pipeline did not curate directions.

1. UDP-galactose:beta-D-glucosyl-(1<->1)-ceramide beta-1,4-galactosyltransferase, EC 2.4.1.274, 2.4.1.275
   H(+) + UDP + lactosyl-N-acylsphingosine <=> beta-D-glucosyl-(1<->1)-ceramide + UDP-alpha-D-galactose  (intracellular)
   Genes: EUBELI_RS08885

2. R06099, EC 3.2.1.23
   H2O + lactosyl-N-acylsphingosine <=> beta-D-glucosyl-(1<->1)-ceramide + D-galactopyranose  (intracellular)
   Genes: EUBELI_RS08885

Subsystem: Sphingolipid metabolism